One subsystem of blankName (saracardoso/Metabolic_Models), a genome-scale metabolic model of Homo sapiens: 32 reactions and 31 genes.

reaction | equation | compartment | EC | gene rule | PMID
MAR03986 | 2 chitin-component + H2O → chitobiose | extracellular | - | CHIT1 or CHIA | 17267599 Closed in the default model.
MAR03988 | chitobiose + H2O → 2 N-acetylglucosamine | lysosome | 3.2.1.52 | HEXB or HEXD or HEXA | 10481922, 2423070, 6219664, 758959 Closed in the default model.
MAR04124 | H+ + UDP-glucuronate → CO2 + UDP-xylose | endoplasmic reticulum | 4.1.1.35 | UXS1 | 11877387
MAR04494 | ATP + glucosamine → ADP + glucosamine-6-phosphate + H+ | cytosol | 2.7.1.1 | GCK or HKDC1 or HK1 or HK2 or HK3 | 16906315, 7061426, 7150652, 8717435 Closed in the default model.
MAR04299 | glucosamine-6-phosphate + H2O → fructose-6-phosphate + H+ + NH3 | cytosol | 3.5.99.6 | GNPDA1 or GNPDA2 | 10481053, 12965206, 14484386, 7577655
MAR04300 | fructose-6-phosphate + glutamine → glucosamine-6-phosphate + glutamate | cytosol | 2.6.1.16 | GFPT2 or GFPT1 | 10806197, 1247594 Closed in the default model.
MAR04628 | acetyl-CoA + glucosamine-6-phosphate → CoA + H+ + N-acetylglucosamine-6-phosphate | cytosol | 2.3.1.4 | GNPNAT1 | 10777580, 13428743, 2390284 Closed in the default model.
MAR04629 | H2O + N-acetylglucosamine-6-phosphate → acetate + glucosamine-6-phosphate | cytosol | 3.5.1.25 | AMDHD2 or CEMP1 | -
MAR04631 | N-acetylglucosamine-6-phosphate → N-acetylglucosamine-1-phosphate | cytosol | 5.4.2.3 | PGM3 | 11004509, 1149741
MAR04158 | H+ + N-acetylglucosamine-1-phosphate + UTP → PPi + UDP-N-acetylglucosamine | cytosol | 2.7.7.23 | UAP1 or UAP1L1 | 6303311
MAR04159 | UDP-N-acetyl-D-galactosamine ⇌ UDP-N-acetylglucosamine | cytosol | 5.1.3.7 | GALE | 11841944, 2820646, 656081
MAR04526 | H2O + UDP-N-acetylglucosamine → H+ + N-acetyl-D-mannosamine + UDP | cytosol | 5.1.3.14 | GNE | 10431835, 15748884, 3740419, 4337336, 5063602, 5417402, 9305887, 9305888 Closed in the default model.
MAR04527 | N-acetyl-D-mannosamine ⇌ N-acetylglucosamine | cytosol | 5.1.3.8 | RENBP | 10502668, 11098137, 3977862, 3995085, 6303311, 9990133
MAR04524 | ATP + N-acetylglucosamine → ADP + H+ + N-acetylglucosamine-6-phosphate | cytosol | 2.7.1.59 | NAGK | 10824116, 9523722
MAR04528 | ATP + N-acetyl-D-mannosamine → ADP + H+ + N-acetylmannosamine-6-phosphate | cytosol | 2.7.1.60 | GNE | 10431835, 6303311 Closed in the default model.
MAR04529 | H2O + N-acetylmannosamine-6-phosphate + PEP → N-acetylneuraminate-9-phosphate + Pi | cytosol | 2.5.1.56, 2.5.1.57 | NANS | 10749855, 11886839, 3977862, 6093772 Closed in the default model.
MAR04530 | H2O + N-acetylneuraminate-9-phosphate → N-acetylneuraminate + Pi | cytosol | 3.1.3.29 | NANP | 16237198, 6093772, 6651781 Closed in the default model.
MAR04531 | H+ + N-acetylneuraminate + NADH + O2 → H2O + NAD+ + neungc | cytosol | 1.14.18.2 | - | 11522391, 12192086
MAR04532 | CMP-neuNGc + PPi ⇌ CTP + neungc | cytosol | 2.7.7.43 | CMAS | 1577759, 422125, 4288894, 4803836, 9689047
MAR08377 | CTP + N-acetylneuraminate → CMP-N-acetylneuraminate + PPi | cytosol | 2.7.7.43 | CMAS | -
MAR08373 | N-acetyl-D-mannosamine + pyruvate ⇌ N-acetylneuraminate | cytosol | - | NPL | -
MAR04525 | H2O + UDP-N-acetylglucosamine → H+ + N-acetyl-D-mannosamine + UDP | endoplasmic reticulum | 5.1.3.14 | GNE | 10431835, 15748884, 3740419, 4337336, 5063602, 5417402, 9305887, 9305888 Closed in the default model.
MAR04533 | CMP-neuNGc + H2O + NAD+ → CMP-N-acetylneuraminate + H+ + NADH + O2 | cytosol | 1.14.18.2 | - | 11211935, 2249689, 8112313 Closed in the default model.
MAR04534 | CMP-neuNGc + H2O + NADP+ → CMP-N-acetylneuraminate + H+ + NADPH + O2 | cytosol | 1.14.18.2 | - | 10052592, 1964451, 2249689
MAR04536 | CMP-N-acetylneuraminate + PPi ⇌ CTP + N-acetylneuraminate | nucleus | 2.7.7.43 | CMAS | 6084482, 9689047
MAR08366 | ATP + N-acetylgalactosamine → ADP + H+ + N-acetylgalactosamine-1-phosphate | cytosol | - | - | - Closed in the default model.
MAR08368 | H+ + N-acetylgalactosamine-1-phosphate + UTP → PPi + UDP-N-acetyl-D-galactosamine | cytosol | - | - | - Closed in the default model.
MAR08367 | ITP + N-acetylgalactosamine → H+ + IDP + N-acetylgalactosamine-1-phosphate | cytosol | - | - | - Closed in the default model.
MAR08371 | H2O + mannose-6-phosphate + PEP → 3-deoxy-D-glycero-D-galacto-2-nonulosonic acid-9-phosphate + Pi | cytosol | - | NANS | - Closed in the default model.
MAR08372 | 3-deoxy-D-glycero-D-galacto-2-nonulosonic acid-9-phosphate + H2O → 3-deoxy-D-glycero-D-galacto-2-nonulosonic acid + Pi | cytosol | - | - | - Closed in the default model.
MAR08375 | chitin-component + H2O → N-acetylglucosamine | cytosol | 3.2.1.14 | MANSC1 or CHI3L1 or CHIT1 or CHIA | - Closed in the default model.
MAR08376 | chitin-component + H2O → N-acetylglucosamine | extracellular | 3.2.1.14 | CHIA | - Closed in the default model.

Genes: CHIT1, CHIA, HEXB, HEXD, HEXA, UXS1, UAP1, UAP1L1, GALE, GNPDA1, GNPDA2, GFPT2, GFPT1, GCK, HKDC1, HK1, HK2, HK3, NAGK, GNE, RENBP, NANS, NANP, CMAS, GNPNAT1, AMDHD2, CEMP1, PGM3, NPL, MANSC1, CHI3L1

Subsystem: Amino sugar and nucleotide sugar metabolism